ecHuman-basic (HanhanXioyoge/ECOMAP): Reactions with no subsystem (part 20 of 42)
Organism: Homo sapiens
8150 reactions and 2328 genes.

3654. (reversible) (MAR00992_REV), EC 1.14.14.1
   15H-11,12-EETA + H2O => 11,12,15-THETA  (cytosol)
   Genes: CYP3A43 or CYP2D6 or CYP3A5 or CYP2C18 or CYP2E1 or CYP2J2 or CYP19A1 or CYP1B1 or CYP2C9 or CYP2C8 or CYP1A1 or CYP1A2 or CYP4B1 or CYP2U1 or CYP3A4 or CYP3A7 or CYP2C19 or CYP2S1 or CYP4F11 or CYP4Z1 or CYP4F12 or CYP4X1 or CYP4F8 or CYP2B6 or CYP2F1 or CYP2A13 or CYP2A7 or CYP2A6

3655. MAR00992, EC 1.14.14.1
   11,12,15-THETA => 15H-11,12-EETA + H2O  (cytosol)
   Genes: CYP3A43 or CYP2D6 or CYP3A5 or CYP2C18 or CYP2E1 or CYP2J2 or CYP19A1 or CYP1B1 or CYP2C9 or CYP2C8 or CYP1A1 or CYP1A2 or CYP4B1 or CYP2U1 or CYP3A4 or CYP3A7 or CYP2C19 or CYP2S1 or CYP4F11 or CYP4Z1 or CYP4F12 or CYP4X1 or CYP4F8 or CYP2B6 or CYP2F1 or CYP2A13 or CYP2A7 or CYP2A6

3656. (15S)-15-Hydroxy-5,8,11-cis-13-trans-icosatetraenoate:NADP+ 15-oxidoreductase (MAR00989), EC 1.1.1.232
   15(S)-HETE + NADP+ => 15-oxoETE + H+ + NADPH  (cytosol)

3657. (15S)-15-Hydroxy-5,8,11-cis-13-trans-icosatetraenoate:NAD+ 15-oxidoreductase (MAR00990), EC 1.1.1.232
   15(S)-HETE + NAD+ => 15-oxoETE + H+ + NADH  (cytosol)

3658. (reversible) (MAR01123_REV), EC 1.1.1.184
   12-oxo-c-LTB3 + H+ + NADPH => 10,11-dihydro-12R-hydroxy-LTC4 + NADP+  (cytosol)
   Genes: DHRS4 or CBR1 or CBR3

3659. MAR01123, EC 1.1.1.184
   10,11-dihydro-12R-hydroxy-LTC4 + NADP+ => 12-oxo-c-LTB3 + H+ + NADPH  (cytosol)
   Genes: DHRS4 or CBR1 or CBR3

3660. MAR00969, EC 1.14.13.30
   5(S)-HETE + H+ + NADPH + O2 => 20-hydroxy-5S-HETE + H2O + NADP+  (cytosol)
   Genes: CYP4F11 or CYP4F22 or CYP4F2 or CYP4F8 or CYP4F3

3661. MAR00971, EC 1.13.11.34
   5(S)-HETE + 2 H+ + O2 => 5,15-DiHETE + H2O  (cytosol)
   Genes: ALOX5

3662. MAR00973, EC 1.1.1.184
   5(S)-HETE + NADP+ => 5-oxo-ETE + H+ + NADPH  (cytosol)
   Genes: DHRS4 or CBR1 or CBR3

3663. (reversible) (MAR00973_REV), EC 1.1.1.184
   5-oxo-ETE + H+ + NADPH => 5(S)-HETE + NADP+  (cytosol)
   Genes: DHRS4 or CBR1 or CBR3

3664. MAR00976, EC 1.13.11.31
   5-oxo-ETE + 2 H+ + O2 => 5-oxo-12-HETE + H2O  (cytosol)
   Genes: ALOX12

3665. Arachidonate 12-Lipoxygenase (MAR03932), EC 1.13.11.31
   2 5-oxo-ETE + O2 => 2 5-oxo-12-HETE  (cytosol)
   Genes: ALOX12

3666. MAR05340, EC 3.5.1.-
   H2O + S-[2-carboxy-1-(1H-imidazol-4-yl)ethyl]-L-cysteine => NH4+ + S-[2-carboxy-1-(1H-imidazol-4-yl)ethyl]-3-thiolactate  (cytosol)
   Genes: SIRT2 or SIRT6 or ACER3 or SIRT1 or SIRT5 or OARD1 or ACY3 or MACROD1 or NAAA or SIRT3 or NTAQ1 or NTAN1 or MACROD2 or SIRT7

3667. 1-(1-Alkenyl)-sn-glycero-3-phosphoethanolamine ethanolaminehydrolase (MAR07607), EC 3.1.4.39
   1-(1-alkenyl)-sn-glycero-3-phosphoethanolamine + H+ + H2O => 1-(1-alkenyl)-sn-glycero-3-phosphate + ethanolamine  (cytosol)
   Genes: ENPP2

3668. MAR00754, EC 1.14.-.-
   dihydroceramide pool + H+ + NADPH + O2 => ceramide pool + 2 H2O + NADP+  (cytosol)
   Genes: DEGS1 or DEGS2

3669. MAR03238
   dihydroceramide pool + H+ + NADH + O2 => ceramide pool + 2 H2O + NAD+  (cytosol)

3670. MAR08219
   dihydroceramide pool + NADP+ => ceramide pool + H+ + NADPH  (cytosol)
   Genes: DEGS1 or DEGS2

3671. MAR08220
   dihydroceramide pool + FAD => ceramide pool + FADH2  (cytosol)
   Genes: DEGS1 or DEGS2

3672. Sphingolipid C-4 Hydroxylase (Des2) (MAR12041)
   dihydroceramide pool + H+ + NADPH + O2 => H2O + NADP+ + Phytoceramide  (cytosol)
   Genes: DEGS2

3673. MAR01350, EC 1.14.99.1
   2-arachidonoylglycerol + O2 => 12-hydroperoxyeicosatetraenoate-glyceryl-ester  (cytosol)
   Genes: PTGS2 or PTGS1

3674. (reversible) (MAR01352_REV), EC 3.1.3.4
   2-arachidonoylglycerol + Pi => 1-lyso-2-arachidonoyl-phosphatidate + H2O  (cytosol)
   Genes: PLPP1 or LPIN2 or PLPPR2 or PLPPR4 or PLPPR3 or LPIN3 or LPIN1 or PLPP2 or PLPP5 or PLPP3 or PLPP4

3675. MAR01352, EC 3.1.3.4
   1-lyso-2-arachidonoyl-phosphatidate + H2O => 2-arachidonoylglycerol + Pi  (cytosol)
   Genes: PLPP1 or LPIN2 or PLPPR2 or PLPPR4 or PLPPR3 or LPIN3 or LPIN1 or PLPP2 or PLPP5 or PLPP3 or PLPP4

3676. (reversible) (MAR01344_REV), EC 1.1.1.141
   NADP+ + prostaglandin-PGE2-glyceryl ester => 15-oxo-prostaglandin E2-glyceryl ester + H+ + NADPH  (cytosol)
   Genes: HPGD

3677. MAR01344, EC 1.1.1.141
   15-oxo-prostaglandin E2-glyceryl ester + H+ + NADPH => NADP+ + prostaglandin-PGE2-glyceryl ester  (cytosol)
   Genes: HPGD

3678. (reversible) (MAR01345_REV)
   prostaglandin-PGE2-glyceryl ester => H2O + prostaglandin-PGB2-glyceryl ester  (cytosol)

3679. MAR01345
   H2O + prostaglandin-PGB2-glyceryl ester => prostaglandin-PGE2-glyceryl ester  (cytosol)

3680. Glycerophosphocholine Phosphodiesterase (MAR09951), EC 3.1.4.2
   H2O + sn-glycerol-3-PC => choline + H+ + Glycerol 2-Phosphate  (cytosol)
   Genes: GPCPD1

3681. 1-Acyl-sn-glycero-3-phosphoethanolamine aldehydohydrolase (MAR00645), EC 3.1.1.5
   1-acyl-PE pool + H2O => H+ + sn-glycerol-3-PE + fatty acid pool  (cytosol)
   Genes: LYPLA2 or PNPLA6 or PLA2G15 or PLA2G4A or LYPLA1 or PNPLA7 or PNPLA8 or PLB1 or ASPG or CLCF1

3682. sn-Glycero-3-phosphoethanolamine glycerophosphohydrolase (MAR00646), EC 3.1.4.2
   H2O + sn-glycerol-3-PE => ethanolamine + H+ + sn-glycerol-3-phosphate  (cytosol)
   Genes: GPCPD1

3683. MAR00660, EC 3.1.4.4
   H2O + PS-LD pool => H+ + phosphatidate-LD-PS pool + serine  (cytosol)
   Genes: PLD1 or PLD2

3684. MAR20044, EC 1.1.1.284
   hydroxymethylglutathione + NADP+ => formylglutathione + H+ + NADPH  (cytosol)
   Genes: ADH5

3685. p-Cumic alcohol:NADP+ oxidoreductase (MAR04698), EC 1.2.1.8
   betaine_aldehyde + H2O + NADP+ => betaine + 2 H+ + NADPH  (cytosol)
   Genes: ALDH7A1

3686. lanosterol D24-reductase (MAR01533), EC 1.3.1.72
   5alpha-cholesta-7,24-dien-3beta-ol + H+ + NADPH => lathosterol + NADP+  (cytosol)
   Genes: DHCR24

3687. lathosterol,ferrocytochrome b5:oxygen oxidoreductase 5,6-dehydrogenating (MAR01557), EC 1.14.21.6
   H+ + lathosterol + NADH + O2 => 2 H2O + NAD+ + provitamin D3  (cytosol)
   Genes: SC5D

3688. MAR01531, EC 1.14.13.15
   H+ + NADH + O2 + provitamin D3 => 27alpha-hydroxy-7-dehydrocholesterol + H2O + NAD+  (cytosol)
   Genes: CYP27A1

3689. cholesterol:NADP+ delta7-oxidoreductase (MAR01565), EC 1.3.1.21
   H+ + NADPH + provitamin D3 => cholesterol + NADP+  (cytosol)
   Genes: DHCR7

3690. MAR02114
   provitamin D3 => vitamin D3  (cytosol)

3691. calciol,NADPH-hemoprotein reductase:oxygen oxidoreductase (25-hydroxylating) (MAR02115), EC 1.14.13.159
   H+ + NADPH + O2 + vitamin D3 => calcidiol + H2O + NADP+  (cytosol)
   Genes: CYP2R1

3692. calcidiol,adrenodoxin:oxygen oxidoreductase (1-hydroxylating) (MAR02118), EC 1.14.13.13
   calcidiol + H+ + NADPH + O2 => calcitriol + H2O + NADP+  (cytosol)
   Genes: LRP2 and CUBN and CYP27B1 and GC

3693. MAR02129, EC 1.14.13.-
   calcidiol + H+ + NADPH + O2 => 23s,25-dihydroxyvitamin D3 + H2O + NADP+  (cytosol)
   Genes: COQ6 or CYP2E1 or CYP4V2

3694. MAR02131, EC 1.14.13.-
   23s,25-dihydroxyvitamin D3 + H+ + NADH + O2 => 23S,25,26-trihydroxyvitamin D3 + H2O + NAD+  (cytosol)
   Genes: COQ6 or CYP2E1 or CYP4V2

3695. MAR02133, EC 1.14.13.-
   23S,25,26-trihydroxyvitamin D3 + O2 => 25-hydroxyvitamin D3-26,23-lactol + H2O2  (cytosol)
   Genes: COQ6 or CYP2E1 or CYP4V2

3696. MAR02135, EC 1.14.13.-
   25-hydroxyvitamin D3-26,23-lactol + O2 => 25-hydroxyvitamin D3-26,23-lactone + H2O2  (cytosol)
   Genes: COQ6 or CYP2E1 or CYP4V2

3697. MAR02137, EC 1.14.13.126
   calcidiol + H+ + NADPH + O2 => (24R)-24,25-dihydroxycalciol + H2O + NADP+  (cytosol)
   Genes: CYP24A1

3698. MAR02139, EC 1.14.13.126
   (24R)-24,25-dihydroxycalciol + H+ + NADH + O2 => calcitetrol + H2O + NAD+  (cytosol)
   Genes: CYP24A1

3699. MAR02142, EC 1.14.13.-
   calcitetrol + H+ + NADPH + O2 => 24-oxo-1alpha,25-dihydroxyvitamin D3 + 2 H2O + NADP+  (cytosol)
   Genes: COQ6 or CYP2E1 or CYP4V2

3700. MAR02144, EC 1.14.13.-
   24-oxo-1alpha,25-dihydroxyvitamin D3 + H+ + NADPH + O2 => 24-oxo-1alpha,23,25-trihydroxyvitamin D3 + H2O + NADP+  (cytosol)
   Genes: COQ6 or CYP2E1 or CYP4V2

3701. (reversible) (MAR08014_REV)
   vitamin D3 => previtamin D3  (cytosol)

3702. MAR08011
   previtamin D3 => provitamin D3  (cytosol)

3703. (reversible) (MAR08011_REV)
   provitamin D3 => previtamin D3  (cytosol)

3704. (reversible) (MAR08012_REV)
   previtamin D3 => lumisterol 3  (cytosol)

3705. MAR08012
   lumisterol 3 => previtamin D3  (cytosol)

3706. MAR08013
   previtamin D3 => tachysterol 3  (cytosol)

3707. (reversible) (MAR08013_REV)
   tachysterol 3 => previtamin D3  (cytosol)

3708. MAR08014
   previtamin D3 => vitamin D3  (cytosol)

3709. lathosterol,ferrocytochrome b5:oxygen oxidoreductase 5,6-dehydrogenating (MAR01558), EC 1.14.21.6
   H+ + lathosterol + NADPH + O2 => 2 H2O + NADP+ + provitamin D3  (cytosol)
   Genes: SC5D

3710. MAR01570, EC 1.3.1.72
   H+ + NADPH + zymosterol => cholestenol + NADP+  (cytosol)
   Genes: DHCR24

3711. 5alpha-Cholest-7-en-3beta-ol delta7-delta8-isomerase (MAR01553), EC 5.3.3.5
   cholestenol => lathosterol  (cytosol)
   Genes: EBP

3712. MAR01496, EC 1.1.1.170
   4alpha-carboxy-4beta-methyl-5alpha-cholesta-8,24-dien-3beta-ol + NAD+ => 3-keto-4-methylzymosterol + CO2 + H+ + NADH  (cytosol)
   Genes: NSDHL

3713. Cytochrome P450 Lanosterol 14-Alpha-Demethylase (NADP) (MAR01497), EC 1.14.14.1
   2 H+ + lanosterol + 3 NADPH + 3 O2 => 4,4-dimethyl-5alpha-cholesta-8,14,24-trien-3beta-ol + formate + 4 H2O + 3 NADP+  (cytosol)
   Genes: CYP4F8

3714. lanosterol delta24-reductase (MAR01535), EC 1.3.1.72
   H+ + lanosterol + NADPH => 24,25-dihydrolanosterol + NADP+  (cytosol)
   Genes: DHCR24

3715. MAR01536, EC 1.14.13.70
   24,25-dihydrolanosterol + H+ + NADPH + O2 => 4,4-dimethyl-14alpha-hydroxymethyl-5alpha-cholesta-8-en-3beta-ol + H2O + NADP+  (cytosol)
   Genes: CYP51A1

3716. MAR01538, EC 1.14.13.70
   4,4-dimethyl-14alpha-hydroxymethyl-5alpha-cholesta-8-en-3beta-ol + H+ + NADPH + O2 => 4,4-dimethyl-14alpha-formyl-5alpha-cholesta-8-en-3beta-ol + 2 H2O + NADP+  (cytosol)
   Genes: CYP51A1

3717. MAR01539, EC 1.14.13.70
   4,4-dimethyl-14alpha-formyl-5alpha-cholesta-8-en-3beta-ol + NADPH + O2 => 4,4-dimethyl-5alpha-cholesta-8,14-dien-3-beta-ol + formate + H2O + NADP+  (cytosol)
   Genes: CYP51A1

3718. MAR01540, EC 1.3.1.70
   4,4-dimethyl-5alpha-cholesta-8,14-dien-3-beta-ol + H+ + NADPH => 4,4-dimethyl-5alpha-cholesta-8-en-3-beta-ol + NADP+  (cytosol)
   Genes: LBR or TM7SF2

3719. MAR01543, EC 1.14.13.72
   4,4-dimethyl-5alpha-cholesta-8-en-3-beta-ol + H+ + NADPH + O2 => 4alpha-hydroxymethyl-4beta-methyl-5alpha-cholesta-8-en-3beta-ol + H2O + NADP+  (cytosol)
   Genes: MSMO1 or FAXDC2

3720. MAR01544, EC 1.14.13.72
   4alpha-hydroxymethyl-4beta-methyl-5alpha-cholesta-8-en-3beta-ol + H+ + NADPH + O2 => 4alpha-formyl-4beta-methyl-5alpha-cholesta-8-en-3beta-ol + 2 H2O + NADP+  (cytosol)
   Genes: MSMO1 or FAXDC2

3721. MAR01545, EC 1.14.13.72
   4alpha-formyl-4beta-methyl-5alpha-cholesta-8-en-3beta-ol + H+ + NADPH + O2 => 4alpha-carboxy-4beta-methyl-5alpha-cholesta-8-en-3beta-ol + H2O + NADP+  (cytosol)
   Genes: MSMO1 or FAXDC2

3722. MAR01546, EC 1.1.1.170
   4alpha-carboxy-4beta-methyl-5alpha-cholesta-8-en-3beta-ol + NADP+ => 4alpha-methyl-5alpha-cholesta-8-en-3-one + CO2 + H+ + NADPH  (cytosol)
   Genes: NSDHL

3723. MAR01547, EC 1.1.1.270
   4alpha-methyl-5alpha-cholesta-8-en-3-one + H+ + NADPH => 4alpha-methyl-cholesta-8-enol + NADP+  (cytosol)
   Genes: HSD17B7

3724. MAR01548, EC 1.14.13.72
   4alpha-methyl-cholesta-8-enol + H+ + NADPH + O2 => 4alpha-hydroxymethyl-5alpha-cholesta-8-en-3beta-ol + H2O + NADP+  (cytosol)
   Genes: MSMO1 or FAXDC2

3725. MAR01549, EC 1.14.13.72
   4alpha-hydroxymethyl-5alpha-cholesta-8-en-3beta-ol + H+ + NADPH + O2 => 4alpha-formyl-5alpha-cholesta-8-en-3beta-ol + 2 H2O + NADP+  (cytosol)
   Genes: MSMO1 or FAXDC2

3726. MAR01550, EC 1.14.13.72
   4alpha-formyl-5alpha-cholesta-8-en-3beta-ol + H+ + NADPH + O2 => 4alpha-carboxy-5alpha-cholesta-8-en-3beta-ol + H2O + NADP+  (cytosol)
   Genes: MSMO1 or FAXDC2

3727. MAR01551, EC 1.1.1.170
   4alpha-carboxy-5alpha-cholesta-8-en-3beta-ol + NADP+ => 5alpha-cholesta-8-en-3-one + CO2 + H+ + NADPH  (cytosol)
   Genes: NSDHL

3728. MAR01552, EC 1.1.1.270
   5alpha-cholesta-8-en-3-one + H+ + NADPH => cholestenol + NADP+  (cytosol)
   Genes: HSD17B7

3729. Delta14-Sterol Reductase (reversible) (MAR03420_REV), EC 1.3.1.70
   4,4-dimethyl-5alpha-cholesta-8-en-3-beta-ol + NADP+ => H+ + NADPH + 4,4-Dimethylcholesta-8(9),14-Dien-3Beta-Ol  (cytosol)
   Genes: TM7SF2

3730. Delta14-Sterol Reductase (MAR03420), EC 1.3.1.70
   H+ + NADPH + 4,4-Dimethylcholesta-8(9),14-Dien-3Beta-Ol => 4,4-dimethyl-5alpha-cholesta-8-en-3-beta-ol + NADP+  (cytosol)
   Genes: TM7SF2

3731. (reversible) (MAR03536_REV)
   2 H2O + 3 4,4-Dimethylcholesta-8(9),14-Dien-3Beta-Ol + 4 One Carbon Unit => 3 24,25-dihydrolanosterol + CO2  (cytosol)

3732. MAR03536
   3 24,25-dihydrolanosterol + CO2 => 2 H2O + 3 4,4-Dimethylcholesta-8(9),14-Dien-3Beta-Ol + 4 One Carbon Unit  (cytosol)

3733. MAR03598
   CO2 + 3 lanosterol => 3 4,4-dimethyl-5alpha-cholesta-8,14,24-trien-3beta-ol + 2 H2O + 4 One Carbon Unit  (cytosol)

3734. MAR01532, EC 2.5.1.10
   dimethylallyl-PP + farnesyl-PP => PPi + trans,trans,cis-geranyl-geranyl-pp  (cytosol)
   Genes: GGPS1 or FDPS

3735. (2E,6E)-farnesyl-diphosphate:isopentenyl-diphosphate cistransferase (adding 10-55 isopentenyl units) (MAR07254), EC 2.5.1.87
   16 isopentenyl-pPP + trans,trans,cis-geranyl-geranyl-pp => dehydrodolichol-diphosphate + 16 PPi  (cytosol)
   Genes: DHDDS

3736. MAR07258
   dehydrodolichol-diphosphate + H2O => dehydrodolichol-phosphate + H+ + Pi  (cytosol)

3737. MAR07259
   dehydrodolichol-phosphate + H2O => dehydrodolichol + Pi  (cytosol)

3738. MAR07260
   dehydrodolichol + H+ + NADPH => dolichol + NADP+  (cytosol)

3739. (2E,6E)-farnesyl-diphosphate:isopentenyl-diphosphate farnesyltranstransferase (adding 7 isopentenyl units) (MAR06901), EC 2.5.1.91
   farnesyl-PP + 7 isopentenyl-pPP => all-trans-decaprenyl-diphosphate + 7 PPi  (cytosol)
   Genes: PDSS1 or PDSS2

3740. Farnesyltranstransferase (MAR11408), EC 2.5.1.29
   farnesyl-PP + isopentenyl-pPP => PPi + 2-Trans,6-Trans,10-Trans-Geranylgeranyl Diphosphate  (cytosol)
   Genes: GGPS1

3741. MAR20102
   2-Trans,6-Trans,10-Trans-Geranylgeranyl Diphosphate + menadiol => PPi + menaquinol-4  (cytosol)
   Genes: UBIAD1

3742. Farnesyltranstransferase (Trans, Trans, Cis-Geranylgeranyl Diphosphate-Generating) (MAR11409), EC 6.3.2.17
   farnesyl-PP + isopentenyl-pPP => PPi + trans,trans,cis-geranyl-geranyl-pp  (cytosol)

3743. MAR20091, EC 2.5.1.-, 2.5.1.141
   farnesyl-PP + H2O + heme => PPi + Fe(II)-heme o  (cytosol)
   Genes: COX10

3744. delta2-isopentenyl-diphosphate:tRNA isopentenyltransferase (MAR09523), EC 2.5.1.75
   dimethylallyl-PP + tRNA => PPi + tRNA containing 6-isopentenyladenosine  (cytosol)
   Genes: TRIT1

3745. Formation of Mevalonate-Lactone (MAR11506)
   (R)-mevalonate + H+ => H2O + Mevalonate-Lactone  (cytosol)

3746. Formation of 3-Hydroxy-3-Methyl-Glutarate (MAR11492)
   H2O + HMG-CoA => CoA + H+ + 3-Hydroxy-3-Methyl-Glutarate  (cytosol)

3747. 1,2-diacyl-sn-glycerol acylhydrolase (MAR00670), EC 3.1.1.3
   1,2-diacylglycerol-LD-PE pool + H2O => 1-acylglycerol-LD-PE pool + H+ + fatty acid pool  (cytosol)
   Genes: PNPLA4 or LIPE or PNPLA3 or LIPG or AADAC or DAGLA or DAGLB or LIPC or CEL or PNLIP or PNPLA2 or LIPF or PNLIPRP1 or PNLIPRP3 or PNLIPRP2

3748. ATP:acylglycerol 3-phosphotransferase (MAR00675), EC 2.7.1.94
   1-acylglycerol-LD-PE pool + ATP => ADP + H+ + 1-acylglycerol-3P pool  (cytosol)
   Genes: AGK

3749. 1-acylglycerol acylhydrolase (MAR00681), EC 3.1.1.23
   1-acylglycerol-LD-PE pool + H2O => glycerol + H+ + fatty acid pool  (cytosol)
   Genes: MGLL or ABHD12 or ABHD6

3750. 1-acylglycerol acylhydrolase (MAR00679), EC 3.1.1.23
   1-acylglycerol-LD-TG1 pool + H2O => glycerol + H+ + fatty acid pool  (cytosol)
   Genes: MGLL or ABHD12 or ABHD6

3751. MAR00006, EC 3.1.1.34, 3.1.1.23
   VLDL => 10385 TAG-VLDL pool + VLDL remnant  (extracellular)
   Genes: MGLL or ABHD12 or SDC1 or ABHD6 or LPL or GPIHBP1

3752. triacylglycerol acylhydrolase (MAR00007), EC 3.1.1.34
   H2O + TAG-VLDL pool => 1,2-diacylglycerol-VLDL pool + fatty acid-VLDL pool  (extracellular)
   Genes: LPL

3753. 1,2-diacyl-sn-glycerol acylhydrolase (MAR00008), EC 3.1.1.34
   1,2-diacylglycerol-VLDL pool + H2O => 1-acylglycerol-VLDL pool + fatty acid-VLDL pool  (extracellular)
   Genes: LPL

3754. 1-acylglycerol acylhydrolase (MAR00010), EC 3.1.1.23
   1-acylglycerol-VLDL pool + H2O => fatty acid-VLDL pool + glycerol  (cytosol)
   Genes: MGLL or ABHD12 or ABHD6

3755. MAR00013, EC 3.1.1.34
   HDL => 20 cholesterol + 160 cholesterol-ester pool + HDL remnant  (extracellular)
   Genes: LPL

3756. Lecithin-Cholesterol Acyltransferase (MAR01475), EC 2.3.1.43
   cholesterol + PC-LD pool => 2-lysolecithin pool + cholesterol-ester pool  (extracellular)
   Genes: LCAT

3757. MAR00014, EC 3.1.1.34
   LDL => 680 cholesterol + 1515 cholesterol-ester pool + LDL remnant  (extracellular)
   Genes: LPL

3758. MAR00015
   NEFA blood pool in => 0.0048 (10Z)-heptadecenoic acid + 0.0016 (11Z,14Z)-eicosadienoic acid + 0.0016 (11Z,14Z,17Z)-eicosatrienoic acid + 0.0001 (13Z)-eicosenoic acid + 0.0001 (13Z)-octadecenoic acid + 0.0001 (13Z,16Z)-docosadienoic acid + 0.0001 (4Z,7Z,10Z,13Z,16Z)-DPA + 0.0001 (6Z,9Z)-octadecadienoic acid + 0.0001 (6Z,9Z,12Z,15Z,18Z)-TPA + 0.0001 (6Z,9Z,12Z,15Z,18Z,21Z)-THA + 0.0001 (7Z)-octadecenoic acid + 0.0001 (7Z)-tetradecenoic acid + 0.0001 (9E)-tetradecenoic acid + 0.0001 (9Z,12Z,15Z,18Z)-TTA + 0.0001 (9Z,12Z,15Z,18Z,21Z)-TPA + 0.0001 10,13,16,19-docosatetraenoic acid + 0.0001 10,13,16-docosatriynoic acid + 0.0001 12,15,18,21-tetracosatetraenoic acid + 0.0001 13,16,19-docosatrienoic acid + 0.0001 7-palmitoleic acid + 0.0001 8,11-eicosadienoic acid + 0.0001 9-eicosenoic acid + 0.0001 9-heptadecylenic acid + 0.0017 adrenic acid + 0.0137 arachidonate + 0.0007 behenic acid + 0.0005 cerotic acid + 0.0001 cis-cetoleic acid + 0.0002 cis-erucic acid + 0.0001 cis-gondoic acid + 0.0001 cis-vaccenic acid + 0.0046 DHA + 0.0025 dihomo-gamma-linolenate + 0.0019 DPA + 0.0011 eicosanoate + 0.0001 elaidate + 0.002 EPA + 0.0048 gamma-linolenate + 0.0001 heneicosanoic acid + 0.0034 lauric acid + 0.0012 lignocerate + 0.071 linoleate + 0.0005 linolenate + 0.0056 margaric acid + 0.0005 mead acid + 0.0283 myristic acid + 0.0003 nervonic acid + 0.0001 nonadecylic acid + 0.3746 oleate + 0.0001 omega-3-arachidonic acid + 0.2949 palmitate + 0.0686 palmitolate + 0.003 pentadecylic acid + 0.0001 physeteric acid + 0.1031 stearate + 0.0001 stearidonic acid + 0.0002 tricosanoic acid + 0.0001 tridecylic acid + 0.0001 ximenic acid  (extracellular)

3759. MAR00017
   SMCFA-blood-pool => 0.125 butyrate + 0.125 decanoic acid + 0.125 heptylic acid + 0.125 hexanoic acid + 0.125 nonanoic acid + 0.125 octanoic acid + 0.125 undecylic acid + 0.125 valeric acid  (extracellular)

3760. 3-Hydroxyisobutyryl-Coenzyme A Hydrolase (MAR00043), EC 3.1.2.4
   3-hydroxypropionyl-CoA + H2O => CoA + H+ + hydracrylate  (cytosol)
   Genes: HIBCH

3761. 3-Hydroxypropionate Dehydrogenase (MAR00044), EC 1.1.1.59
   hydracrylate + NAD+ => 3-oxopropanoate + H+ + NADH  (cytosol)

3762. 3-Hydroxypropionate Dehydrogenase (reversible) (MAR00044_REV), EC 1.1.1.59
   3-oxopropanoate + H+ + NADH => hydracrylate + NAD+  (cytosol)

3763. 3'-Nucleotidase (AMP), Lysosomal (MAR00046), EC 3.1.3.2
   H2O + 3-Adenosine Monophosphate => adenosine + Pi  (lysosome)
   Genes: ACP3 or ACP5 or ACP2 or ACP6

3764. Alpha-Mannosidase (MAR00055), EC 3.2.1.24
   (alpha-D-mannosyl)2-beta-D-mannosyl-N-acetylglucosamine + 2 H2O => beta-1,4-mannose-N-acetylglucosamine + 2 mannose  (cytosol)
   Genes: MAN2C1

3765. ADPribose Diphosphatase, Mitochondrial (MAR00062), EC 3.6.1.13
   ADP-ribose + H2O => AMP + 2 H+ + ribose-5-phosphate  (mitochondria)
   Genes: NUDT9

3766. Aldehyde Dehydrogenase (Pristanal, NAD) (MAR00067)
   2(S)-pristanal + H2O + NAD+ => 2 H+ + NADH + (2S)-pristanic acid  (cytosol)
   Genes: ALDH3A2

3767. Fatty-Acid- Coenzyme A Ligase (MAR00739), EC 6.2.1.3
   ATP + CoA + (2S)-pristanic acid => AMP + PPi + Pristanoyl Coenzyme A  (cytosol)
   Genes: SLC27A2

3768. Alpha-Amylase, Extracellular (Glygn2 -> Glygn4) (MAR00072), EC 3.2.1.1
   glycogenin + 8 H2O => 8 glucose + Glycogen, Structure 4 (Glycogenin-1,6-{2[1,4-Glc], [1,4-Glc]})  (extracellular)
   Genes: (SLC7A9 and SLC3A1) or SLC3A2 or AMY1B or AMY1C or AMY1A or AMY2B or AMY2A

3769. 3-Ketolactose galactohydrolase (MAR04832), EC 3.2.1.23
   3-keto-beta-D-galactose + glucose => 3-ketolactose + H2O  (extracellular)
   Genes: LCT and GLB1L and GLB1 and TMPPE

3770. Lactose:(acceptor) 3-oxidoreductase (reversible) (MAR04831_REV), EC 1.1.99.13
   3-ketolactose + H+ + NADH => lactose + NAD+  (extracellular)

3771. Lactose galactohydrolase (MAR04415), EC 3.2.1.23, 3.2.1.108
   H2O + lactose => galactose + glucose  (extracellular)
   Genes: LCT and GLB1L and GLB1 and TMPPE

3772. MAR00766, EC 3.2.1.23
   galactose + glucosylceramide pool => H2O + LacCer pool  (extracellular)
   Genes: LCT or GLB1L or GLB1

3773. Lactose:(acceptor) 3-oxidoreductase (MAR04831), EC 1.1.99.13
   lactose + NAD+ => 3-ketolactose + H+ + NADH  (extracellular)

3774. 3-Ketolactose galactohydrolase (reversible) (MAR04832_REV), EC 3.2.1.23
   3-ketolactose + H2O => 3-keto-beta-D-galactose + glucose  (extracellular)
   Genes: LCT and GLB1L and GLB1 and TMPPE

3775. Oligo-1, 6-Glucosidase (Glygn4 -> Glygn5), Extracellular (MAR01560), EC 3.2.1.10
   H2O + Glycogen, Structure 4 (Glycogenin-1,6-{2[1,4-Glc], [1,4-Glc]}) => glucose + Glycogen, Structure 5 (Glycogenin-2[1,4-Glc])  (extracellular)
   Genes: SI

3776. Beta-Aminopropion Aldehyde:NAD+ Oxidoreductase, Mitochondrial (MAR00088), EC 1.5.1.12
   3-amino-propanal + H2O + NAD+ => beta-alanine + 2 H+ + NADH  (mitochondria)
   Genes: ALDH2 or ALDH1B1 or ALDH4A1

3777. beta-alanine:2-oxoglutarate aminotransferase (reversible) (MAR04330_REV), EC 2.6.1.55, 2.6.1.19
   AKG + beta-alanine => 3-oxopropanoate + glutamate  (mitochondria)
   Genes: ABAT

3778. 3-Oxopropanoate:NAD+ oxidoreductase (decarboxylating, CoA-acetylating) (MAR04282), EC 1.2.1.18, 1.2.1.27
   3-oxopropanoate + CoA + NAD+ => acetyl-CoA + CO2 + NADH  (mitochondria)
   Genes: ALDH6A1

3779. (reversible) (MAR01221_REV), EC 2.3.1.16, 1.1.1.211
   6(S)-hydroxy-tetradeca-(4E,8Z)-dienoate + acetyl-CoA => 3-oxo-8(S)-hydroxy-hexadeca-(6E,10Z)-dienoate + CoA  (mitochondria)
   Genes: HADHA and HADHB and ACAA2

3780. (reversible) (MAR01220_REV), EC 1.1.1.35, 1.1.1.211
   3-oxo-8(S)-hydroxy-hexadeca-(6E,10Z)-dienoate + H+ + NADH => 3(S),8(S)-dihydroxy-(6E,10Z)-hexadecadienoate + NAD+  (mitochondria)
   Genes: HSD17B10 and HADHA and HADH

3781. MAR01219, EC 4.2.1.17
   3(S),8(S)-dihydroxy-(6E,10Z)-hexadecadienoate => 8(S)-hydroxy-hexadeca-(2E,6E,10Z)-trienoate + H2O  (mitochondria)
   Genes: HADHA

3782. (reversible) (MAR01219_REV), EC 4.2.1.17
   8(S)-hydroxy-hexadeca-(2E,6E,10Z)-trienoate + H2O => 3(S),8(S)-dihydroxy-(6E,10Z)-hexadecadienoate  (mitochondria)
   Genes: HADHA

3783. MAR01220, EC 1.1.1.35, 1.1.1.211
   3(S),8(S)-dihydroxy-(6E,10Z)-hexadecadienoate + NAD+ => 3-oxo-8(S)-hydroxy-hexadeca-(6E,10Z)-dienoate + H+ + NADH  (mitochondria)
   Genes: HSD17B10 and HADHA and HADH

3784. MAR01221, EC 2.3.1.16, 1.1.1.211
   3-oxo-8(S)-hydroxy-hexadeca-(6E,10Z)-dienoate + CoA => 6(S)-hydroxy-tetradeca-(4E,8Z)-dienoate + acetyl-CoA  (mitochondria)
   Genes: HADHA and HADHB and ACAA2

3785. MAR01223, EC 1.3.3.6
   6(S)-hydroxy-tetradeca-(4E,8Z)-dienoate + O2 => 6(S)-hydroxy-tetradeca-(2E,4E,8Z)-trienoate + H2O2  (mitochondria)
   Genes: ACOX3 or ACOX1

3786. MAR01222, EC 1.3.1.34
   6(S)-hydroxy-tetradeca-(2E,4E,8Z)-trienoate + H+ + NADPH => 6(S)-hydroxy-tetradeca-(2E,8Z)-dienoate + NADP+  (mitochondria)
   Genes: DECR1

3787. (reversible) (MAR01222_REV), EC 1.3.1.34
   6(S)-hydroxy-tetradeca-(2E,8Z)-dienoate + NADP+ => 6(S)-hydroxy-tetradeca-(2E,4E,8Z)-trienoate + H+ + NADPH  (mitochondria)
   Genes: DECR1

3788. MAR01224, EC 4.2.1.17
   6(S)-hydroxy-tetradeca-(2E,8Z)-dienoate + H2O => 3(S),6(S)-dihydroxy-tetradec-(8Z)-enoate  (mitochondria)
   Genes: HADHA

3789. MAR01225, EC 1.1.1.35, 1.1.1.211
   3(S),6(S)-dihydroxy-tetradec-(8Z)-enoate + NAD+ => 3-oxo-6(S)-hydroxy-tetradec-(8Z)-enoate + H+ + NADH  (mitochondria)
   Genes: HSD17B10 and HADHA and HADH

3790. MAR01226, EC 2.3.1.16, 1.1.1.211
   3-oxo-6(S)-hydroxy-tetradec-(8Z)-enoate + CoA => 4(S)-hydroxy-dodec-(6Z)-enoate + acetyl-CoA  (mitochondria)
   Genes: HADHA and HADHB and ACAA2

3791. MAR01227
   4(S)-hydroxy-dodec-(6Z)-enoate + CoA => (2E)-dodecenoyl-CoA + H+ + O2  (mitochondria)

3792. Trans-Dodec-2-Enoyl Coenzyme A Reductase (reversible) (MAR02149_REV), EC 1.3.1.38
   (2E)-dodecenoyl-CoA + H+ + NADPH => lauroyl-CoA + NADP+  (mitochondria)
   Genes: MECR

3793. Trans-Dodec-2-Enoyl Coenzyme A Reductase (MAR02149), EC 1.3.1.38
   lauroyl-CoA + NADP+ => (2E)-dodecenoyl-CoA + H+ + NADPH  (mitochondria)
   Genes: MECR

3794. (S)-3-Hydroxydodecanoyl-CoA hydro-lyase (MAR03136), EC 1.3.3.6, 4.2.1.17
   (2E)-dodecenoyl-CoA + H2O => (S)-3-hydroxydodecanoyl-CoA  (mitochondria)
   Genes: HADHA or ECHS1

3795. (S)-3-hydroxydodecanoyl-CoA:NAD+ oxidoreductase (MAR03137), EC 1.1.1.35, 1.1.1.211
   (S)-3-hydroxydodecanoyl-CoA + NAD+ => 3-oxododecanoyl-CoA + H+ + NADH  (mitochondria)
   Genes: HSD17B10 and HADHA and HADH

3796. Decanoyl-CoA:acetyl-CoA C-acyltransferase (MAR03139), EC 2.3.1.16, 1.1.1.211
   3-oxododecanoyl-CoA + CoA => acetyl-CoA + decanoyl-CoA  (mitochondria)
   Genes: HADHA and HADHB and ACAA2

3797. acetyl-CoA:acetoacetyl-CoA C-acetyltransferase (thioester-hydrolysing, carboxymethyl-forming) (MAR01573), EC 2.3.3.10
   acetoacetyl-CoA + acetyl-CoA + H2O => CoA + H+ + HMG-CoA  (mitochondria)
   Genes: HMGCS2

3798. (S)-3-hydroxy-3-methylglutaryl-CoA acetoacetate-lyase (acetyl-CoA-forming) (MAR01577), EC 4.1.3.4
   HMG-CoA => acetoacetate + acetyl-CoA  (mitochondria)
   Genes: HMGCL or HMGCLL1

3799. Acetoacetate:CoA ligase (AMP-forming) (MAR01576), EC 6.2.1.16
   acetoacetate + ATP + CoA => acetoacetyl-CoA + AMP + PPi  (mitochondria)
   Genes: AACS

3800. acetyl-CoA:acetyl-CoA C-acetyltransferase (MAR03885), EC 2.3.1.9
   acetoacetyl-CoA + CoA => 2 acetyl-CoA  (mitochondria)
   Genes: ACAT1

3801. Acetyl-CoA:carnitine O-acetyltransferase (reversible) (MAR02593_REV), EC 2.3.1.7
   acetyl-CoA + L-carnitine => CoA + O-acetylcarnitine  (mitochondria)
   Genes: CRAT or CPT2

3802. Acetyl-CoA:carnitine O-acetyltransferase (MAR02593), EC 2.3.1.7
   CoA + O-acetylcarnitine => acetyl-CoA + L-carnitine  (mitochondria)
   Genes: CRAT or CPT2

3803. Acetyl Coenzyme A C-Acyltransferase (reversible) (MAR03381_REV), EC 2.3.1.16
   acetyl-CoA + Cis-6-Dodecenoyl Coenzyme A => CoA + 3-Oxo-Cis-8-Tetradecenoyl Coenzyme A  (mitochondria)
   Genes: HADHA or HADHB or ACAA2

3804. 3-Hydroxyacyl Coenzyme A Dehydrogenase (reversible) (MAR03380_REV), EC 1.1.1.35
   H+ + NADH + 3-Oxo-Cis-8-Tetradecenoyl Coenzyme A => NAD+ + (3S)-3-Hydroxy-Cis-8-Tetradecenoyl Coenzyme A  (mitochondria)
   Genes: HADHA or HSD17B10

3805. Enoyl Coenzyme A Hydratase (reversible) (MAR03379_REV), EC 4.2.1.17
   (3S)-3-Hydroxy-Cis-8-Tetradecenoyl Coenzyme A => H2O + Trans-2-Cis-8-Tetradecadienoyl Coenzyme A  (mitochondria)
   Genes: HADHA or ECHS1 or HADHB

3806. Dodecenoyl Coenzyme A Isomerase (MAR03378), EC 5.3.3.8
   Trans-2-Cis-8-Tetradecadienoyl Coenzyme A => Trans-3-Cis-8-Tetradecadienoyl Coenzyme A  (mitochondria)
   Genes: ECI1 or ECI2

3807. 2,4-Dienoyl Coenzyme A Reductase (NADPH) (reversible) (MAR03377_REV), EC 1.3.1.34
   NADP+ + Trans-3-Cis-8-Tetradecadienoyl Coenzyme A => H+ + NADPH + Trans-2-Cis,Cis-4,8-Tetradecatrienoyl Coenzyme A  (mitochondria)
   Genes: DECR1

3808. (reversible) (MAR03376_REV), EC 2.3.1.16
   Trans-2-Cis,Cis-4,8-Tetradecatrienoyl Coenzyme A => (3E,5Z,8Z)-Tetradecatrienoyl Coenzyme A  (mitochondria)
   Genes: ECH1

3809. Dodecenoyl Coenzyme A Isomerase (reversible) (MAR03374_REV), EC 5.3.3.8
   (3E,5Z,8Z)-Tetradecatrienoyl Coenzyme A => trans-2-cis,cis-5,8-tetradecatrienoyl-CoA  (mitochondria)
   Genes: ECI1 or ECI2

3810. MAR03285, EC 4.2.1.17
   H2O + trans-2-cis,cis-5,8-tetradecatrienoyl-CoA => 3(S)-hydroxy-(5Z,8Z)-tetradecadienoyl-CoA  (mitochondria)
   Genes: HADHA

3811. MAR03286, EC 1.1.1.35, 1.1.1.211
   3(S)-hydroxy-(5Z,8Z)-tetradecadienoyl-CoA + NAD+ => 3-oxo-cis,cis-5,8-tetradecadienoyl-CoA + H+ + NADH  (mitochondria)
   Genes: HSD17B10 and HADHA and HADH

3812. MAR03287, EC 2.3.1.16, 1.1.1.211
   3-oxo-cis,cis-5,8-tetradecadienoyl-CoA + CoA => acetyl-CoA + cis,cis-3,6-dodecadienoyl-CoA  (mitochondria)
   Genes: HADHA and HADHB and ACAA2

3813. MAR03455, EC 2.3.1.16, 1.1.1.211
   (4Z,7Z,10Z)-hexadecatrienoyl-CoA + acetyl-CoA => 3-oxo-(6Z,9Z,12Z)-octadecatrienoyl-CoA + CoA  (mitochondria)
   Genes: HADHA and HADHB and ACAA2

3814. (reversible) (MAR03454_REV), EC 1.1.1.35, 1.1.1.211
   3-oxo-(6Z,9Z,12Z)-octadecatrienoyl-CoA + H+ + NADH => 3(S)-hydroxy-(6Z,9Z,12Z)-octadecatrienoyl-CoA + NAD+  (mitochondria)
   Genes: HSD17B10 and HADHA and HADH

3815. MAR03454, EC 1.1.1.35, 1.1.1.211
   3(S)-hydroxy-(6Z,9Z,12Z)-octadecatrienoyl-CoA + NAD+ => 3-oxo-(6Z,9Z,12Z)-octadecatrienoyl-CoA + H+ + NADH  (mitochondria)
   Genes: HSD17B10 and HADHA and HADH

3816. (reversible) (MAR03455_REV), EC 2.3.1.16, 1.1.1.211
   3-oxo-(6Z,9Z,12Z)-octadecatrienoyl-CoA + CoA => (4Z,7Z,10Z)-hexadecatrienoyl-CoA + acetyl-CoA  (mitochondria)
   Genes: HADHA and HADHB and ACAA2

3817. MAR03456, EC 1.3.8.7, 1.3.8.8, 1.3.8.9, 1.3.99.-
   (4Z,7Z,10Z)-hexadecatrienoyl-CoA + O2 => (2E,4Z,7Z,10Z)-hexadecatetraenoyl-CoA + H2O2  (mitochondria)
   Genes: ACADVL or ACADL or ACADM or ACAD9

3818. MAR03457, EC 1.3.1.34
   (2E,4Z,7Z,10Z)-hexadecatetraenoyl-CoA + H+ + NADPH => (3Z,7Z,10Z)-hexadecatrienoyl-CoA + NADP+  (mitochondria)
   Genes: DECR1

3819. (reversible) (MAR03457_REV), EC 1.3.1.34
   (3Z,7Z,10Z)-hexadecatrienoyl-CoA + NADP+ => (2E,4Z,7Z,10Z)-hexadecatetraenoyl-CoA + H+ + NADPH  (mitochondria)
   Genes: DECR1

3820. MAR03458, EC 5.3.3.8
   (3Z,7Z,10Z)-hexadecatrienoyl-CoA => trans,cis,cis-2,7,10-hexadecatrienoyl-CoA  (mitochondria)
   Genes: ECI1 or ECI2

3821. MAR03281, EC 4.2.1.17
   H2O + trans,cis,cis-2,7,10-hexadecatrienoyl-CoA => (3S)-3-hydroxy-cis,cis-palmito-7,10-dienoyl-CoA  (mitochondria)
   Genes: HADHA

3822. MAR03282, EC 1.1.1.35, 1.1.1.211
   (3S)-3-hydroxy-cis,cis-palmito-7,10-dienoyl-CoA + NAD+ => 3-oxo-cis,cis-7,10-hexadecadienoyl-CoA + H+ + NADH  (mitochondria)
   Genes: HSD17B10 and HADHA and HADH

3823. MAR03283, EC 2.3.1.16, 1.1.1.211
   3-oxo-cis,cis-7,10-hexadecadienoyl-CoA + CoA => acetyl-CoA + cis,cis-myristo-5,8-dienoyl-CoA  (mitochondria)
   Genes: HADHA and HADHB and ACAA2

3824. (reversible) (MAR03794_REV), EC 2.3.1.1
   acetyl-CoA + alanine => CoA + H+ + N-acetyl-L-alanine  (mitochondria)
   Genes: NAGS

3825. MAR03794, EC 2.3.1.1
   CoA + H+ + N-acetyl-L-alanine => acetyl-CoA + alanine  (mitochondria)
   Genes: NAGS

3826. Acetyl-CoA:glycine C-acetyltransferase (reversible) (MAR03847_REV), EC 2.3.1.29
   acetyl-CoA + glycine => CoA + L-2-amino-3-oxobutanoic acid  (mitochondria)
   Genes: GCAT

3827. Acetyl-CoA:glycine C-acetyltransferase (MAR03847), EC 2.3.1.29
   CoA + L-2-amino-3-oxobutanoic acid => acetyl-CoA + glycine  (mitochondria)
   Genes: GCAT

3828. acetyl-CoA:acetyl-CoA C-acetyltransferase (reversible) (MAR03885_REV), EC 2.3.1.9
   2 acetyl-CoA => acetoacetyl-CoA + CoA  (mitochondria)
   Genes: ACAT1

3829. (reversible) (MAR03922_REV), EC 2.3.1.1
   acetyl-CoA + L-cystathionine => CoA + H+ + N-acetyl-L-cystathionine  (mitochondria)
   Genes: NAGS

3830. MAR03922, EC 2.3.1.1
   CoA + H+ + N-acetyl-L-cystathionine => acetyl-CoA + L-cystathionine  (mitochondria)
   Genes: NAGS

3831. Acetyl-CoA hydrolase (MAR04095), EC 3.1.2.1
   acetyl-CoA + H2O => acetate + CoA + H+  (mitochondria)
   Genes: ACOT12

3832. Acetate:CoA ligase (AMP-forming) (MAR04099), EC 6.2.1.1
   acetate + ATP + CoA => acetyl-CoA + AMP + PPi  (mitochondria)
   Genes: ACSS3 or ACSS1

3833. acetyl-CoA:oxaloacetate C-acetyltransferase (thioester-hydrolysing) (MAR04145), EC 2.3.3.1, 2.3.3.3
   acetyl-CoA + H2O + OAA => citrate + CoA + H+  (mitochondria)
   Genes: CS

3834. citrate hydro-lyase (cis-aconitate-forming) (reversible) (MAR04458_REV), EC 4.2.1.3
   citrate => cis-aconitate + H2O  (mitochondria)
   Genes: ACO2

3835. citrate hydro-lyase (cis-aconitate-forming) (MAR04458), EC 4.2.1.3
   cis-aconitate + H2O => citrate  (mitochondria)
   Genes: ACO2

3836. isocitrate hydro-lyase (cis-aconitate-forming) (MAR04589), EC 4.2.1.3
   cis-aconitate + H2O => isocitrate  (mitochondria)
   Genes: ACO2

3837. isocitrate:NAD+ oxidoreductase (decarboxylating) (MAR03957), EC 1.1.1.41
   isocitrate + NAD+ => AKG + CO2 + NADH  (mitochondria)
   Genes: IDH3G and IDH3B and IDH3A

3838. Phenylalanine Transaminase, Mitochondrial (MAR01616), EC 2.6.1.58
   AKG + phenylalanine => glutamate + phenylpyruvate  (mitochondria)
   Genes: GOT2 or TAT

3839. Phenylalanine Transaminase, Mitochondrial (reversible) (MAR01616_REV), EC 2.6.1.58
   glutamate + phenylpyruvate => AKG + phenylalanine  (mitochondria)
   Genes: GOT2 or TAT

3840. Kynurenine-Oxoglutarate Transaminase (MAR02765), EC 2.6.1.7
   AKG + kynurenine => 4-hydroxy-2-quinolinecarboxylic acid + glutamate + H2O  (mitochondria)
   Genes: AADAT or KYAT3

3841. Kynurenine-Oxoglutarate Transaminase (reversible) (MAR03048_REV), EC 2.6.1.7
   glutamate + H2O + xanthurenate => 3-hydroxy-L-kynurenine + AKG  (mitochondria)
   Genes: AADAT

3842. Kynurenine-Oxoglutarate Transaminase (MAR03048), EC 2.6.1.7
   3-hydroxy-L-kynurenine + AKG => glutamate + H2O + xanthurenate  (mitochondria)
   Genes: AADAT

3843. MAR03792, EC 2.6.1.22, 2.6.1.40
   2-methyl-3-oxopropanoate + glutamate => AKG + D-3-amino-isobutanoate  (mitochondria)
   Genes: AGXT2 or ABAT

3844. L-Valine:2-oxoglutarate aminotransferase (MAR03744), EC 2.6.1.42
   AKG + valine => 3-methyl-2-oxobutyrate + glutamate  (mitochondria)
   Genes: BCAT2

3845. MAR20174, EC 1.2.4.4
   3-methyl-2-oxobutyrate + H+ + thiamin-PP => CO2 + 2-(2-methyl-1-hydroxypropyl)thiamine diphosphate  (mitochondria)
   Genes: BCKDHA and BCKDHB

3846. 3-methyl-2-oxobutanoate:[dihydrolipoyllysine-residue (2-methylpropanoyl)transferase] lipoyllysine 2-oxidoreductase (decarboxylating, acceptor-2-methylpropanoylating) (MAR06416), EC 1.2.4.4
   lipoamide + 2-(2-methyl-1-hydroxypropyl)thiamine diphosphate => S-(2-methylpropanoyl)-dihydrolipoamide + thiamin-PP  (mitochondria)
   Genes: BCKDHA and BCKDHB and DLD and DBT

3847. 2-methylpropanoyl-CoA:enzyme N6-(dihydrolipoyl)lysine S-(2-methylpropanoyl)transferase (MAR06417), EC 2.3.1.168
   CoA + S-(2-methylpropanoyl)-dihydrolipoamide => dihydrolipoamide + isobutyryl-CoA  (mitochondria)
   Genes: DBT

3848. Dihydrolipoamide:NAD+ oxidoreductase (reversible) (MAR06409_REV), EC 1.8.1.4, 2.1.2.10
   dihydrolipoamide + NAD+ => H+ + lipoamide + NADH  (mitochondria)
   Genes: DLD

3849. 2-Oxoadipate:lipoamde 2-oxidoreductase(decarboxylating and acceptor-succinylating) (MAR04599), EC 1.2.4.2
   lipoamide + 2-(4-carboxy-1-hydroxybutyl)thiamine diphosphate => S-glutaryldihydrolipoamide + thiamin-PP  (mitochondria)
   Genes: (OGDH and DLST) or (DHTKD1 and DLST)

3850. Glutaryl-CoA:dihydrolipoamide S-succinyltransferase (MAR06415), EC 2.3.1.61
   CoA + S-glutaryldihydrolipoamide => dihydrolipoamide + glutaryl-CoA  (mitochondria)
   Genes: DLST

3851. succinyl-CoA:enzyme N6-(dihydrolipoyl)lysine S-succinyltransferase (reversible) (MAR06414_REV), EC 2.3.1.61
   dihydrolipoamide + succinyl-CoA => CoA + S-succinyldihydrolipoamide  (mitochondria)
   Genes: DLST

3852. succinyl-CoA:enzyme N6-(dihydrolipoyl)lysine S-succinyltransferase (MAR06414), EC 2.3.1.61
   CoA + S-succinyldihydrolipoamide => dihydrolipoamide + succinyl-CoA  (mitochondria)
   Genes: DLST

3853. 2-methylpropanoyl-CoA:enzyme N6-(dihydrolipoyl)lysine S-(2-methylpropanoyl)transferase (reversible) (MAR06417_REV), EC 2.3.1.168
   dihydrolipoamide + isobutyryl-CoA => CoA + S-(2-methylpropanoyl)-dihydrolipoamide  (mitochondria)
   Genes: DBT

3854. succinyl-CoA:acetoacetate CoA-transferase (MAR03787), EC 2.8.3.5
   acetoacetate + succinyl-CoA => acetoacetyl-CoA + succinate  (mitochondria)
   Genes: OXCT1 or OXCT2

3855. Succinate:CoA ligase (GDP-forming) (MAR04147), EC 6.2.1.4
   CoA + GTP + succinate => GDP + Pi + succinyl-CoA  (mitochondria)
   Genes: (SUCLG1 and SUCLG2) or (SUCLA2 and SUCLG1)

3856. (reversible) (MAR03939_REV), EC 2.3.1.37
   glycine + succinyl-CoA => 2-amino-3-oxoadipate + CoA  (mitochondria)
   Genes: ALAS1 or ALAS2 or CPNE7

3857. MAR03939, EC 2.3.1.37
   2-amino-3-oxoadipate + CoA => glycine + succinyl-CoA  (mitochondria)
   Genes: ALAS1 or ALAS2 or CPNE7

3858. (reversible) (MAR03743_REV), EC 2.3.1.13
   arachidonyl-CoA + glycine => CoA + H+ + N-arachidonoylglycine  (mitochondria)
   Genes: GLYAT or GLYATL2 or GLYATL1

3859. MAR03743, EC 2.3.1.13
   CoA + H+ + N-arachidonoylglycine => arachidonyl-CoA + glycine  (mitochondria)
   Genes: GLYAT or GLYATL2 or GLYATL1

3860. Beta Oxidation of Long Chain Fatty Acid (MAR00916), EC 1.3.99.3
   arachidonyl-CoA + 9 CoA + 5 FAD + 9 H2O + 9 NAD+ => 10 acetyl-CoA + 5 FADH2 + 9 H+ + 9 NADH  (mitochondria)
   Genes: ACADM or ACADS

3861. acetyl-CoA:carbon-dioxide ligase (ADP-forming) (MAR04295), EC 6.4.1.2
   acetyl-CoA + carboxybiotin-carboxyl-carrier => apoC-lys_btn + malonyl-CoA  (mitochondria)
   Genes: ACACB

3862. Proteolysis of ApoC-Lys-Biotin, Mitochondrial (MAR00074)
   apoC-lys_btn + H2O => MAM00185m + biocytin  (mitochondria)